Gut microbiome atlas model msp_0136: Cyanoamino acid metabolism
Organism: Prevotella sp. P4-51 & PA-67 & P5-64 & P5-108 & CAG:474 (metagenomic species pangenome msp_0136)
7 reactions.
The model file names no subsystems; reactions are grouped by the subsystem or pathway that their identifiers have in BiGG, VMH, KEGG or MetaCyc, so a group may be only a fragment of its pathway.

reaction | equation | compartment | EC | gene rule | PMID
gamma-Amino-gamma-cyanobutanoate aminohydrolase | NH3 + L-Glutamate → 2 H2O + H+ + 4-Amino-4-cyanobutanoic acid | cytosol | 3.5.5.1 | - | -
amygdalin beta-glucosidase | H2O + (R)-Amygdalin → D-Glucose + (R)-Prunasin | cytosol | 3.2.1.117 | - | -
(R)-Prunasin beta-D-glucohydrolase | H2O + (R)-Prunasin → D-Glucose + Mandelonitrile | cytosol | 3.2.1.118 | - | -
alpha-Aminopropiononitrile aminohydrolase | NH3 + Alanine → 2 H2O + H+ + alpha-Aminopropiononitrile | cytosol | 3.5.5.1 | - | -
(5-Glutamyl)-peptide:amino-acid 5-glutamyltransferase | L-Glutamate + L-3-Cyanoalanine ⇌ H2O + gamma-Glutamyl-beta-cyanoalanine | cytosol | 2.3.2.2 | - | -
nitrilase | NH3 + L-Alanine → 2 H2O + H+ + alpha-Aminopropiononitrile | cytosol | 3.5.5.1 | - | -
gamma-Glutamyl-beta-aminopropiononitrile amidohydrolase | L-Glutamate + 3-Aminopropiononitrile ⇌ H2O + gamma-Glutamyl-3-aminopropiononitrile | cytosol | 2.3.2.2 | - | -